A KEGG organism pathway
Organism: Staphylococcus sp. AntiMn-1 (Prokaryotes > Bacteria > Bacilli > Staphylococcus)
Genes are placed on KEGG's reference pathway by orthology. The organism may not use every step.
Only part of this genome's gene assignments is listed here.

Reaction sequence 1
(1) Nitrate => Nitrite. Nitrite + Acceptor + H2O <=> Nitrate + Reduced acceptor (R00798, EC 1.7.99.-). Catalysed by nitrate reductase / nitrite oxidoreductase, alpha subunit: AOB58_2341; nitrate reductase / nitrite oxidoreductase, beta subunit: AOB58_2342; nitrate reductase gamma subunit: AOB58_2344. Alternatively: Nitrate + Hydroquinone <=> Nitrite + Quinone + H2O (R09497, EC 1.7.5.1). Catalysed by nitrate reductase / nitrite oxidoreductase, alpha subunit: AOB58_2341; nitrate reductase / nitrite oxidoreductase, beta subunit: AOB58_2342; nitrate reductase gamma subunit: AOB58_2344.
(2) Nitrite => Ammonia. Ammonia + 3 NAD+ + 2 H2O <=> Nitrite + 3 NADH + 3 H+ (R00787, EC 1.7.1.4). Catalysed by nitrite reductase [NAD(P)H] small subunit: AOB58_2339; nitrite reductase [NAD(P)H] large subunit: AOB58_2338.

Name of this pathway: Nitrogen cycle - Staphylococcus sp. AntiMn-1
KEGG pathway stap01310
Class: Pathway map

This map is essentially the same as map00910 Nitrogen metabolism, but an emphasis here is how chemical compounds are transformed as a biogeochemical cycle and how different microorganisms are involved in specific transformation processes represented by KEGG module M numbers. They include: nitrogen fixation of converting atmospheric nitrogen to ammonia by diazotrophs, such as Rhizobium and Klebsiella, nitrification or oxidation of ammonia to nitrite and nitrate by denitrifying bacteria, such as Nitrosospira, denitrification or reduction of nitrate ultimately to molecular nitrogen by denitrifying bacteria, such as Pseudomonas, dissimilatory nitrate reduction from nitrate to ammonia by many bacteria including Enterobacteria, and annamox or anaerobic ammonium oxidation for conversion of nitrite and ammonium ion directly to molecular nitrogen by certain Planctomycetota. In the nitrogen cycle, eukaryotes are involved only in the energy-consuming assimilatory nitrate reduction. More details of organism groups responsible for each transformation step can be viewed from Taxonomy mapping.
